A KEGG organism pathway
Organism: Halomonas cupida (Prokaryotes > Bacteria > other Gammaproteobacteria > Halomonas) (part 1 of 3)
The steps and any description are KEGG's general ones. This genome's genes are matched to them by orthology.

## Reaction sequence 1
1) Pyruvate <=> (S)-2-Acetolactate. (S)-2-Acetolactate + CO2 <=> 2 Pyruvate (R00226, EC 2.2.1.6). Catalysed by acetolactate synthase I/II/III large subunit: MRB56_02140, MRB56_02715, MRB56_10410, MRB56_19985, MRB56_23025, MRB56_23475; acetolactate synthase I/III small subunit: ilvN (MRB56_02720).
2) (S)-2-Acetolactate <=> 3-Hydroxy-3-methyl-2-oxobutanoic acid (R05071, EC 1.1.1.86). Catalysed by ketol-acid reductoisomerase: ilvC (MRB56_02730).
3) 3-Hydroxy-3-methyl-2-oxobutanoic acid <=> (R)-2,3-Dihydroxy-3-methylbutanoate. (R)-2,3-Dihydroxy-3-methylbutanoate + NADP+ <=> 3-Hydroxy-3-methyl-2-oxobutanoic acid + NADPH + H+ (R04440, EC 1.1.1.86). Catalysed by ketol-acid reductoisomerase: ilvC.
- Alternative to steps 2-3: (S)-2-Acetolactate => (R)-2,3-Dihydroxy-3-methylbutanoate. (R)-2,3-Dihydroxy-3-methylbutanoate + NADP+ <=> (S)-2-Acetolactate + NADPH + H+ (R04439, EC 1.1.1.86). Catalysed by ketol-acid reductoisomerase: ilvC.
4) (R)-2,3-Dihydroxy-3-methylbutanoate <=> 3-Methyl-2-oxobutanoic acid. (R)-2,3-Dihydroxy-3-methylbutanoate <=> 3-Methyl-2-oxobutanoic acid + H2O (R04441, EC 4.2.1.9). Catalysed by dihydroxy-acid dehydratase: ilvD (MRB56_18065).
5) 3-Methyl-2-oxobutanoic acid <=> L-Valine. L-Valine + 2-Oxoglutarate <=> 3-Methyl-2-oxobutanoic acid + L-Glutamate (R01214, EC 2.6.1.42). Catalysed by branched-chain amino acid aminotransferase: MRB56_19630.
6) New starting compound: 2-Oxobutanoate <=> (S)-2-Aceto-2-hydroxybutanoate. Pyruvate + 2-Oxobutanoate <=> (S)-2-Aceto-2-hydroxybutanoate + CO2 (R08648, EC 2.2.1.6). Catalysed by acetolactate synthase I/II/III large subunit: MRB56_02140, MRB56_02715, MRB56_10410, MRB56_19985, MRB56_23025, MRB56_23475; acetolactate synthase I/III small subunit: ilvN.
7) (S)-2-Aceto-2-hydroxybutanoate <=> (R)-3-Hydroxy-3-methyl-2-oxopentanoate (R05069, EC 1.1.1.86). Catalysed by ketol-acid reductoisomerase: ilvC.
8) (R)-3-Hydroxy-3-methyl-2-oxopentanoate <=> (R)-2,3-Dihydroxy-3-methylpentanoate. (R)-2,3-Dihydroxy-3-methylpentanoate + NADP+ <=> (R)-3-Hydroxy-3-methyl-2-oxopentanoate + NADPH + H+ (R05068, EC 1.1.1.86). Catalysed by ketol-acid reductoisomerase: ilvC.
9) (R)-2,3-Dihydroxy-3-methylpentanoate <=> (S)-3-Methyl-2-oxopentanoic acid. (R)-2,3-Dihydroxy-3-methylpentanoate <=> (S)-3-Methyl-2-oxopentanoic acid + H2O (R05070, EC 4.2.1.9). Catalysed by dihydroxy-acid dehydratase: ilvD.
10) (S)-3-Methyl-2-oxopentanoic acid <=> L-Isoleucine. L-Isoleucine + 2-Oxoglutarate <=> (S)-3-Methyl-2-oxopentanoic acid + L-Glutamate (R02199, EC 2.6.1.42). Catalysed by branched-chain amino acid aminotransferase: MRB56_19630.

## Reaction sequence 2
1) L-Glutamate <=> L-Glutamyl-tRNA(Glu). tRNA(Glu) + L-Glutamate + ATP <=> L-Glutamyl-tRNA(Glu) + Diphosphate + AMP (R05578, EC 6.1.1.17). Catalysed by glutamyl-tRNA synthetase: gltX (MRB56_16960).
2) L-Glutamyl-tRNA(Glu) <=> (S)-4-Amino-5-oxopentanoate. L-Glutamyl-tRNA(Glu) + NADPH + H+ <=> (S)-4-Amino-5-oxopentanoate + tRNA(Glu) + NADP+ (R04109, EC 1.2.1.70). Catalysed by glutamyl-tRNA reductase: hemA (MRB56_08415).
3) (S)-4-Amino-5-oxopentanoate <=> 5-Aminolevulinate. 5-Aminolevulinate <=> (S)-4-Amino-5-oxopentanoate (R02272, EC 5.4.3.8). Catalysed by glutamate-1-semialdehyde 2,1-aminomutase: hemL (MRB56_24080).
4) 5-Aminolevulinate <=> Porphobilinogen. 2 5-Aminolevulinate <=> Porphobilinogen + 2 H2O (R00036, EC 4.2.1.24). Catalysed by porphobilinogen synthase: hemB (MRB56_03255), hemB (MRB56_08845).
5) Porphobilinogen <=> Hydroxymethylbilane. 4 Porphobilinogen + H2O <=> Hydroxymethylbilane + 4 Ammonia (R00084, EC 2.5.1.61). Catalysed by hydroxymethylbilane synthase: hemC (MRB56_00875).
6) Hydroxymethylbilane <=> Uroporphyrinogen III. Hydroxymethylbilane <=> Uroporphyrinogen III + H2O (R03165, EC 4.2.1.75). Catalysed by uroporphyrinogen-III synthase: MRB56_00880.
7) Uroporphyrinogen III <=> Coproporphyrinogen III. Uroporphyrinogen III <=> Coproporphyrinogen III + 4 CO2 (R03197, EC 4.1.1.37). Catalysed by uroporphyrinogen decarboxylase: hemE (MRB56_00520).
8) Coproporphyrinogen III <=> Protoporphyrinogen IX. Coproporphyrinogen III + Oxygen <=> Protoporphyrinogen IX + 2 CO2 + 2 H2O (R03220, EC 1.3.3.3). Catalysed by coproporphyrinogen III oxidase: hemF (MRB56_19495). Alternatively: Coproporphyrinogen III + 2 S-Adenosyl-L-methionine <=> Protoporphyrinogen IX + 2 CO2 + 2 L-Methionine + 2 5'-Deoxyadenosine (R06895, EC 1.3.98.3). Catalysed by oxygen-independent coproporphyrinogen III oxidase: hemN (MRB56_23060).
9) Protoporphyrinogen IX => Protoporphyrin. Protoporphyrinogen IX + 3 Acceptor <=> Protoporphyrin + 3 Reduced acceptor (R12605, EC 1.3.99.-). Catalysed by protoporphyrinogen IX oxidase: hemJ (MRB56_24070).
10) Protoporphyrin <=> Heme. Protoporphyrin + Fe2+ <=> Heme + 2 H+ (R00310, EC 4.98.1.1). Catalysed by protoporphyrin/coproporphyrin ferrochelatase: hemH (MRB56_03790).

## Reaction sequence 3
1) GTP <=> 2,5-Diamino-6-(5-phospho-D-ribosylamino)pyrimidin-4(3H)-one. GTP + 4 H2O <=> Formate + 2,5-Diamino-6-(5-phospho-D-ribosylamino)pyrimidin-4(3H)-one + 2 Orthophosphate (R00425, EC 3.5.4.25). Catalysed by GTP cyclohydrolase II: ribA (MRB56_00515); 3,4-dihydroxy 2-butanone 4-phosphate synthase / GTP cyclohydrolase II: ribBA (MRB56_18170).
2) 2,5-Diamino-6-(5-phospho-D-ribosylamino)pyrimidin-4(3H)-one <=> 5-Amino-6-(5'-phosphoribosylamino)uracil. 2,5-Diamino-6-(5-phospho-D-ribosylamino)pyrimidin-4(3H)-one + H2O <=> 5-Amino-6-(5'-phosphoribosylamino)uracil + Ammonia (R03459, EC 3.5.4.26). Catalysed by diaminohydroxyphosphoribosylaminopyrimidine deaminase / 5-amino-6-(5-phosphoribosylamino)uracil reductase: ribD (MRB56_18175).
3) 5-Amino-6-(5'-phosphoribosylamino)uracil <=> 5-Amino-6-(5'-phospho-D-ribitylamino)uracil. 5-Amino-6-(5'-phospho-D-ribitylamino)uracil + NADP+ <=> 5-Amino-6-(5'-phosphoribosylamino)uracil + NADPH + H+ (R03458, EC 1.1.1.193). Catalysed by diaminohydroxyphosphoribosylaminopyrimidine deaminase / 5-amino-6-(5-phosphoribosylamino)uracil reductase: ribD.
4) 5-Amino-6-(5'-phospho-D-ribitylamino)uracil <=> 5-Amino-6-(1-D-ribitylamino)uracil. 5-Amino-6-(5'-phospho-D-ribitylamino)uracil + H2O <=> 5-Amino-6-(1-D-ribitylamino)uracil + Orthophosphate (R07280, EC 3.1.3.104). Catalysed by FMN hydrolase / 5-amino-6-(5-phospho-D-ribitylamino)uracil phosphatase: MRB56_00840.
5) New starting compound: D-Ribulose 5-phosphate <=> L-3,4-Dihydroxybutan-2-one 4-phosphate. D-Ribulose 5-phosphate <=> L-3,4-Dihydroxybutan-2-one 4-phosphate + Formate (R07281, EC 4.1.99.12). Catalysed by 3,4-dihydroxy 2-butanone 4-phosphate synthase / GTP cyclohydrolase II: ribBA.
6) 5-Amino-6-(1-D-ribitylamino)uracil + L-3,4-Dihydroxybutan-2-one 4-phosphate <=> 6,7-Dimethyl-8-(D-ribityl)lumazine. 5-Amino-6-(1-D-ribitylamino)uracil + L-3,4-Dihydroxybutan-2-one 4-phosphate <=> 6,7-Dimethyl-8-(D-ribityl)lumazine + 2 H2O + Orthophosphate (R04457, EC 2.5.1.78). Catalysed by 6,7-dimethyl-8-ribityllumazine synthase: ribE (MRB56_18165), MRB56_19175.
7) 6,7-Dimethyl-8-(D-ribityl)lumazine <=> Riboflavin. 2 6,7-Dimethyl-8-(D-ribityl)lumazine <=> Riboflavin + 5-Amino-6-(1-D-ribitylamino)uracil (R00066, EC 2.5.1.9). Catalysed by riboflavin synthase: MRB56_13015.
8) Riboflavin <=> FMN. ATP + Riboflavin <=> ADP + FMN (R00549, EC 2.7.1.26). Catalysed by riboflavin kinase / FMN adenylyltransferase: ribF (MRB56_02615).
9) FMN <=> FAD. ATP + FMN <=> Diphosphate + FAD (R00161, EC 2.7.7.2). Catalysed by riboflavin kinase / FMN adenylyltransferase: ribF.

## Reaction sequence 4 (genes listed for only part of it)
1) 5-Phospho-alpha-D-ribose 1-diphosphate <=> 1-(5-Phospho-D-ribosyl)-ATP. 1-(5-Phospho-D-ribosyl)-ATP + Diphosphate <=> ATP + 5-Phospho-alpha-D-ribose 1-diphosphate (R01071, EC 2.4.2.17). Catalysed by ATP phosphoribosyltransferase: hisG (MRB56_14480); ATP phosphoribosyltransferase regulatory subunit: MRB56_17455.
2) 1-(5-Phospho-D-ribosyl)-ATP <=> Phosphoribosyl-AMP. 1-(5-Phospho-D-ribosyl)-ATP + H2O <=> Phosphoribosyl-AMP + Diphosphate (R04035, EC 3.6.1.31). Catalysed by phosphoribosyl-ATP pyrophosphohydrolase: MRB56_03280.
3) Phosphoribosyl-AMP <=> 5-(5-Phospho-D-ribosylaminoformimino)-1-(5-phosphoribosyl)-imidazole-4-carboxamide. Phosphoribosyl-AMP + H2O <=> 5-(5-Phospho-D-ribosylaminoformimino)-1-(5-phosphoribosyl)-imidazole-4-carboxamide (R04037, EC 3.5.4.19). Catalysed by phosphoribosyl-AMP cyclohydrolase: hisI (MRB56_11150).
4) 5-(5-Phospho-D-ribosylaminoformimino)-1-(5-phosphoribosyl)-imidazole-4-carboxamide <=> N-(5'-Phospho-D-1'-ribulosylformimino)-5-amino-1-(5''-phospho-D-ribosyl)-4-imidazolecarboxamide (R04640, EC 5.3.1.16). Catalysed by phosphoribosylformimino-5-aminoimidazole carboxamide ribotide isomerase: hisA (MRB56_22485).
5) N-(5'-Phospho-D-1'-ribulosylformimino)-5-amino-1-(5''-phospho-D-ribosyl)-4-imidazolecarboxamide <=> D-erythro-1-(Imidazol-4-yl)glycerol 3-phosphate. N-(5'-Phospho-D-1'-ribulosylformimino)-5-amino-1-(5''-phospho-D-ribosyl)-4-imidazolecarboxamide + L-Glutamine <=> D-erythro-1-(Imidazol-4-yl)glycerol 3-phosphate + 1-(5'-Phosphoribosyl)-5-amino-4-imidazolecarboxamide + L-Glutamate (R04558, EC 4.3.2.10). Catalysed by imidazole glycerol-phosphate synthase subunit HisF: hisF (MRB56_22490); imidazole glycerol-phosphate synthase subunit HisH: hisH (MRB56_22480).
6) D-erythro-1-(Imidazol-4-yl)glycerol 3-phosphate <=> 3-(Imidazol-4-yl)-2-oxopropyl phosphate. D-erythro-1-(Imidazol-4-yl)glycerol 3-phosphate <=> 3-(Imidazol-4-yl)-2-oxopropyl phosphate + H2O (R03457, EC 4.2.1.19). Catalysed by imidazoleglycerol-phosphate dehydratase: hisB (MRB56_22475).
7) 3-(Imidazol-4-yl)-2-oxopropyl phosphate <=> L-Histidinol phosphate. L-Histidinol phosphate + 2-Oxoglutarate <=> 3-(Imidazol-4-yl)-2-oxopropyl phosphate + L-Glutamate (R03243, EC 2.6.1.9). Catalysed by histidinol-phosphate aminotransferase: MRB56_09970, hisC (MRB56_22550).
8) L-Histidinol phosphate <=> L-Histidinol. Reaction R03013. No gene is listed for this step.
9) L-Histidinol <=> L-Histidinal. L-Histidinol + NAD+ <=> L-Histidinal + NADH + H+ (R03012, EC 1.1.1.23). Catalysed by histidinol dehydrogenase: hisD (MRB56_14475).
10) L-Histidinal <=> L-Histidine. L-Histidinal + H2O + NAD+ <=> L-Histidine + NADH + H+ (R01163, EC 1.1.1.23). Catalysed by histidinol dehydrogenase: hisD.

## Reaction sequence 5
1) Chorismate <=> 4-Hydroxybenzoate. 4-Hydroxybenzoate + Pyruvate <=> Chorismate (R01302, EC 4.1.3.40). Catalysed by chorismate lyase: MRB56_23845.
2) 4-Hydroxybenzoate + all-trans-Polyprenyl diphosphate <=> 4-Hydroxy-3-polyprenylbenzoate. all-trans-Polyprenyl diphosphate + 4-Hydroxybenzoate <=> 4-Hydroxy-3-polyprenylbenzoate + Diphosphate (R05000, EC 2.5.1.39). Catalysed by 4-hydroxybenzoate polyprenyltransferase: ubiA (MRB56_23850).
3) 4-Hydroxy-3-polyprenylbenzoate <=> 2-Polyprenylphenol. 2-Polyprenylphenol + CO2 <=> 4-Hydroxy-3-polyprenylbenzoate (R04985, EC 4.1.1.98). Catalysed by 4-hydroxy-3-polyprenylbenzoate decarboxylase: ubiD (MRB56_03140); flavin prenyltransferase: MRB56_09445.
4) 2-Polyprenylphenol <=> 2-Polyprenyl-6-hydroxyphenol. 2-Polyprenylphenol + NADPH + H+ + Oxygen <=> 2-Polyprenyl-6-hydroxyphenol + NADP+ + H2O (R08768, EC 1.14.13.240). Catalysed by 2-polyprenylphenol 6-hydroxylase: MRB56_00150.
5) 2-Polyprenyl-6-hydroxyphenol <=> 2-Polyprenyl-6-methoxyphenol. 2-Polyprenyl-6-hydroxyphenol + S-Adenosyl-L-methionine <=> 2-Polyprenyl-6-methoxyphenol + S-Adenosyl-L-homocysteine (R08769, EC 2.1.1.222). Catalysed by 2-polyprenyl-6-hydroxyphenyl methylase / 3-demethylubiquinone-9 3-methyltransferase: ubiG (MRB56_11585).
6) 2-Polyprenyl-6-methoxyphenol <=> 2-Methoxy-6-all-trans-polyprenyl-1,4-benzoquinol. 2-Polyprenyl-6-methoxyphenol + Oxygen <=> 2-Methoxy-6-all-trans-polyprenyl-1,4-benzoquinol + H2O (R12658, EC 1.14.13.-). Catalysed by 2-octaprenyl-6-methoxyphenol hydroxylase: ubiH (MRB56_00140).
7) 2-Methoxy-6-all-trans-polyprenyl-1,4-benzoquinol <=> 5-Methoxy-2-methyl-3-(all-trans-polyprenyl)benzene-1,4-diol. S-Adenosyl-L-methionine + 2-Methoxy-6-all-trans-polyprenyl-1,4-benzoquinol <=> S-Adenosyl-L-homocysteine + 5-Methoxy-2-methyl-3-(all-trans-polyprenyl)benzene-1,4-diol (R09737, EC 2.1.1.201). Catalysed by demethylmenaquinone methyltransferase / 2-methoxy-6-polyprenyl-1,4-benzoquinol methylase: ubiE (MRB56_03295).
8) 5-Methoxy-2-methyl-3-(all-trans-polyprenyl)benzene-1,4-diol <=> 3-Demethylubiquinol. 5-Methoxy-2-methyl-3-(all-trans-polyprenyl)benzene-1,4-diol + Reduced acceptor + Oxygen <=> 3-Demethylubiquinol + Acceptor + H2O (R12067, EC 1.14.99.60). Catalysed by 3-demethoxyubiquinol 3-hydroxylase: coq7 (MRB56_03875).
9) 3-Demethylubiquinol <=> Ubiquinol. S-Adenosyl-L-methionine + 3-Demethylubiquinol <=> S-Adenosyl-L-homocysteine + Ubiquinol (R12657, EC 2.1.1.64). Catalysed by 2-polyprenyl-6-hydroxyphenyl methylase / 3-demethylubiquinone-9 3-methyltransferase: ubiG.

## Reaction sequence 6
1) L-Glutamyl-tRNA(Glu) <=> (S)-4-Amino-5-oxopentanoate. Reaction R04109 (hemA), as in step 2 of reaction sequence 2.
2) (S)-4-Amino-5-oxopentanoate <=> 5-Aminolevulinate. Reaction R02272 (hemL), as in step 3 of reaction sequence 2.
3) 5-Aminolevulinate <=> Porphobilinogen. Reaction R00036 (hemB), as in step 4 of reaction sequence 2.
4) Porphobilinogen <=> Hydroxymethylbilane. Reaction R00084 (hemC), as in step 5 of reaction sequence 2.
5) Hydroxymethylbilane <=> Uroporphyrinogen III. Reaction R03165 (MRB56_00880), as in step 6 of reaction sequence 2.
6) Uroporphyrinogen III <=> Precorrin 2. 2 S-Adenosyl-L-methionine + Uroporphyrinogen III <=> 2 S-Adenosyl-L-homocysteine + Precorrin 2 (R03194, EC 2.1.1.107). Catalysed by uroporphyrin-III C-methyltransferase / precorrin-2 dehydrogenase / sirohydrochlorin ferrochelatase: cobA (MRB56_13245); uroporphyrin-III C-methyltransferase: cobA (MRB56_06285); uroporphyrin-III C-methyltransferase: MRB56_00885.
7) Precorrin 2 <=> Sirohydrochlorin. Precorrin 2 + NAD+ <=> Sirohydrochlorin + NADH + H+ (R03947, EC 1.3.1.76). Catalysed by uroporphyrin-III C-methyltransferase / precorrin-2 dehydrogenase / sirohydrochlorin ferrochelatase: cobA.
8) Sirohydrochlorin <=> Siroheme. Siroheme + 2 H+ <=> Fe2+ + Sirohydrochlorin (R02864, EC 4.99.1.4). Catalysed by uroporphyrin-III C-methyltransferase / precorrin-2 dehydrogenase / sirohydrochlorin ferrochelatase: cobA.

## Reaction sequence 7
1) Phosphoenolpyruvate + D-Erythrose 4-phosphate <=> 2-Dehydro-3-deoxy-D-arabino-heptonate 7-phosphate. Phosphoenolpyruvate + D-Erythrose 4-phosphate + H2O <=> 2-Dehydro-3-deoxy-D-arabino-heptonate 7-phosphate + Orthophosphate (R01826, EC 2.5.1.54). Catalysed by 3-deoxy-7-phosphoheptulonate synthase: MRB56_03160, MRB56_13940.
2) 2-Dehydro-3-deoxy-D-arabino-heptonate 7-phosphate <=> 3-Dehydroquinate. 2-Dehydro-3-deoxy-D-arabino-heptonate 7-phosphate <=> 3-Dehydroquinate + Orthophosphate (R03083, EC 4.2.3.4). Catalysed by 3-dehydroquinate synthase: aroB (MRB56_03465).
3) 3-Dehydroquinate <=> 3-Dehydroshikimate. 3-Dehydroquinate <=> 3-Dehydroshikimate + H2O (R03084, EC 4.2.1.10). Catalysed by 3-dehydroquinate dehydratase II: aroQ (MRB56_20990).
4) 3-Dehydroshikimate <=> Shikimate. Shikimate + NADP+ <=> 3-Dehydroshikimate + NADPH + H+ (R02413, EC 1.1.1.25). Catalysed by shikimate dehydrogenase: aroE (MRB56_19490).
5) Shikimate <=> Shikimate 3-phosphate. ATP + Shikimate <=> ADP + Shikimate 3-phosphate (R02412, EC 2.7.1.71). Catalysed by shikimate kinase: aroK (MRB56_03460).
6) Shikimate 3-phosphate <=> 5-O-(1-Carboxyvinyl)-3-phosphoshikimate. Phosphoenolpyruvate + Shikimate 3-phosphate <=> Orthophosphate + 5-O-(1-Carboxyvinyl)-3-phosphoshikimate (R03460, EC 2.5.1.19). Catalysed by cyclohexadieny/prephenate dehydrogenase / 3-phosphoshikimate 1-carboxyvinyltransferase: MRB56_10095.
7) 5-O-(1-Carboxyvinyl)-3-phosphoshikimate <=> Chorismate. 5-O-(1-Carboxyvinyl)-3-phosphoshikimate <=> Chorismate + Orthophosphate (R01714, EC 4.2.3.5). Catalysed by chorismate synthase: aroC (MRB56_17325).

## Reaction sequence 8
1) Chorismate <=> Anthranilate. Chorismate + Ammonia <=> Anthranilate + Pyruvate + H2O (R00985, EC 4.1.3.27). Catalysed by anthranilate synthase component I: trpE (MRB56_17215); anthranilate synthase component II: MRB56_17210. Alternatively: Chorismate + L-Glutamine <=> Anthranilate + Pyruvate + L-Glutamate (R00986, EC 4.1.3.27). Catalysed by anthranilate synthase component I: trpE; anthranilate synthase component II: MRB56_17210.
2) Anthranilate <=> N-(5-Phospho-D-ribosyl)anthranilate. N-(5-Phospho-D-ribosyl)anthranilate + Diphosphate <=> Anthranilate + 5-Phospho-alpha-D-ribose 1-diphosphate (R01073, EC 2.4.2.18). Catalysed by anthranilate phosphoribosyltransferase: trpD (MRB56_17205).
3) N-(5-Phospho-D-ribosyl)anthranilate <=> 1-(2-Carboxyphenylamino)-1-deoxy-D-ribulose 5-phosphate (R03509, EC 5.3.1.24). Catalysed by phosphoribosylanthranilate isomerase: MRB56_13445.
4) 1-(2-Carboxyphenylamino)-1-deoxy-D-ribulose 5-phosphate <=> Indoleglycerol phosphate. 1-(2-Carboxyphenylamino)-1-deoxy-D-ribulose 5-phosphate <=> Indoleglycerol phosphate + CO2 + H2O (R03508, EC 4.1.1.48). Catalysed by indole-3-glycerol phosphate synthase: trpC (MRB56_17200).
5) Indoleglycerol phosphate <=> L-Tryptophan. L-Serine + Indoleglycerol phosphate <=> L-Tryptophan + D-Glyceraldehyde 3-phosphate + H2O (R02722, EC 4.2.1.20). Catalysed by tryptophan synthase alpha chain: trpA (MRB56_06145), trpA (MRB56_13435); tryptophan synthase beta chain: trpB (MRB56_06150), trpB (MRB56_13440).

## Reaction sequence 9
1) Acetyl-CoA + Oxaloacetate <=> Citrate. Citrate + CoA <=> Acetyl-CoA + H2O + Oxaloacetate (R00351, EC 2.3.3.1, 2.3.3.5). Catalysed by citrate synthase: gltA (MRB56_16940); 2-methylcitrate synthase: prpC (MRB56_17130).
2) Citrate <=> cis-Aconitate. Citrate <=> cis-Aconitate + H2O (R01325, EC 4.2.1.3). Catalysed by aconitate hydratase 2 / 2-methylisocitrate dehydratase: acnB (MRB56_12405); aconitate hydratase A / 2-methylisocitrate dehydratase: acnA (MRB56_02955), acnA (MRB56_15310).
3) cis-Aconitate <=> Isocitrate. Isocitrate <=> cis-Aconitate + H2O (R01900, EC 4.2.1.3). Catalysed by aconitate hydratase 2 / 2-methylisocitrate dehydratase: acnB; aconitate hydratase A / 2-methylisocitrate dehydratase: acnA.
4) Isocitrate <=> Glyoxylate. Isocitrate <=> Succinate + Glyoxylate (R00479, EC 4.1.3.1). Catalysed by isocitrate/methylisocitrate lyase: MRB56_16700.
5) Acetyl-CoA + Glyoxylate <=> (S)-Malate. (S)-Malate + CoA <=> Acetyl-CoA + H2O + Glyoxylate (R00472, EC 2.3.3.9). Catalysed by malate synthase: MRB56_00680.
6) (S)-Malate <=> Oxaloacetate. (S)-Malate + NAD+ <=> Oxaloacetate + NADH + H+ (R00342, EC 1.1.1.37). Catalysed by malate dehydrogenase: MRB56_18005.

## Reaction sequence 10
1) L-Aspartate <=> 4-Phospho-L-aspartate. ATP + L-Aspartate <=> ADP + 4-Phospho-L-aspartate (R00480, EC 2.7.2.4). Catalysed by aspartate kinase: MRB56_18930.
2) 4-Phospho-L-aspartate <=> L-Aspartate 4-semialdehyde. L-Aspartate 4-semialdehyde + Orthophosphate + NADP+ <=> 4-Phospho-L-aspartate + NADPH + H+ (R02291, EC 1.2.1.11). Catalysed by aspartate-semialdehyde dehydrogenase: asd (MRB56_13455).
3) L-Aspartate 4-semialdehyde <=> L-Homoserine. L-Homoserine + NAD+ <=> L-Aspartate 4-semialdehyde + NADH + H+ (R01773, EC 1.1.1.3). Catalysed by homoserine dehydrogenase: MRB56_20520. Alternatively: L-Homoserine + NADP+ <=> L-Aspartate 4-semialdehyde + NADPH + H+ (R01775, EC 1.1.1.3). Catalysed by homoserine dehydrogenase: MRB56_20520.
4) L-Homoserine <=> O-Phospho-L-homoserine. ATP + L-Homoserine <=> ADP + O-Phospho-L-homoserine (R01771, EC 2.7.1.39). Catalysed by homoserine kinase type II: MRB56_21275.
5) O-Phospho-L-homoserine <=> L-Threonine. O-Phospho-L-homoserine + H2O <=> L-Threonine + Orthophosphate (R01466, EC 4.2.3.1). Catalysed by threonine synthase: thrC (MRB56_20515), MRB56_21875.

## Reaction sequence 11
1) L-Valine <=> 3-Methyl-2-oxobutanoic acid. Reaction R01214 (MRB56_19630), as in step 5 of reaction sequence 1.
2) 3-Methyl-2-oxobutanoic acid <=> 2-Dehydropantoate. 5,10-Methylenetetrahydrofolate + 3-Methyl-2-oxobutanoic acid + H2O <=> Tetrahydrofolate + 2-Dehydropantoate (R01226, EC 2.1.2.11). Catalysed by 3-methyl-2-oxobutanoate hydroxymethyltransferase: panB (MRB56_22690).
3) 2-Dehydropantoate <=> (R)-Pantoate. (R)-Pantoate + NADP+ <=> 2-Dehydropantoate + NADPH + H+ (R02472, EC 1.1.1.169). Catalysed by 2-dehydropantoate 2-reductase: MRB56_13835.
4) New starting compound: L-Aspartate <=> beta-Alanine. L-Aspartate <=> beta-Alanine + CO2 (R00489, EC 4.1.1.11). Catalysed by aspartate 1-decarboxylase: MRB56_22700.
5) (R)-Pantoate + beta-Alanine <=> Pantothenate. ATP + (R)-Pantoate + beta-Alanine <=> AMP + Diphosphate + Pantothenate (R02473, EC 6.3.2.1). Catalysed by pantoate--beta-alanine ligase: panC (MRB56_22695).

## Reaction sequence 12
1) 3-Methyl-2-oxobutanoic acid + Acetyl-CoA <=> alpha-Isopropylmalate. alpha-Isopropylmalate + CoA <=> Acetyl-CoA + 3-Methyl-2-oxobutanoic acid + H2O (R01213, EC 2.3.3.13). Catalysed by 2-isopropylmalate synthase: leuA (MRB56_17555), MRB56_19465.
2) alpha-Isopropylmalate <=> (2R,3S)-3-Isopropylmalate. alpha-Isopropylmalate <=> 2-Isopropylmaleate + H2O (R03968, EC 4.2.1.33). Catalysed by 3-isopropylmalate/(R)-2-methylmalate dehydratase large subunit: leuC (MRB56_05570), leuC (MRB56_13470); 3-isopropylmalate/(R)-2-methylmalate dehydratase small subunit: leuD (MRB56_05565), leuD (MRB56_13465). Then: (2R,3S)-3-Isopropylmalate <=> 2-Isopropylmaleate + H2O (R04001, EC 4.2.1.33). Catalysed by 3-isopropylmalate/(R)-2-methylmalate dehydratase large subunit: leuC; 3-isopropylmalate/(R)-2-methylmalate dehydratase small subunit: leuD.
3) (2R,3S)-3-Isopropylmalate => 4-Methyl-2-oxopentanoate. (2R,3S)-3-Isopropylmalate + NAD+ <=> (2S)-2-Isopropyl-3-oxosuccinate + NADH + H+ (R04426, EC 1.1.1.85). Catalysed by 3-isopropylmalate dehydrogenase: leuB (MRB56_13460). Then: 4-Methyl-2-oxopentanoate + CO2 <=> (2S)-2-Isopropyl-3-oxosuccinate (R01652). Non-enzymatic.

## Reaction sequence 13
1) D-Glucose 1-phosphate <=> dTDP-glucose. dTTP + D-Glucose 1-phosphate <=> Diphosphate + dTDP-glucose (R02328, EC 2.7.7.24). Catalysed by glucose-1-phosphate thymidylyltransferase: rfbA (MRB56_19680).
2) dTDP-glucose <=> dTDP-4-oxo-6-deoxy-D-glucose. dTDP-glucose <=> dTDP-4-oxo-6-deoxy-D-glucose + H2O (R06513, EC 4.2.1.46). Catalysed by dTDP-glucose 4,6-dehydratase: rfbB (MRB56_19670).
3) dTDP-4-oxo-6-deoxy-D-glucose <=> dTDP-4-dehydro-beta-L-rhamnose (R06514, EC 5.1.3.13). Catalysed by dTDP-4-dehydrorhamnose 3,5-epimerase: rfbC (MRB56_19695).
4) dTDP-4-dehydro-beta-L-rhamnose <=> dTDP-L-rhamnose. dTDP-L-rhamnose + NADP+ <=> dTDP-4-dehydro-beta-L-rhamnose + NADPH + H+ (R02777, EC 1.1.1.133). Catalysed by dTDP-4-dehydrorhamnose reductase: MRB56_01875, rfbD (MRB56_19675).

## Reaction sequence 14
1) L-Serine <=> O-Acetyl-L-serine. L-Serine + Acetyl-CoA <=> O-Acetyl-L-serine + CoA (R00586, EC 2.3.1.30). Catalysed by serine O-acetyltransferase: cysE (MRB56_19395).
2) O-Acetyl-L-serine + Hydrogen sulfide <=> L-Cysteine. O-Acetyl-L-serine + Hydrogen sulfide <=> L-Cysteine + Acetate (R00897, EC 2.5.1.47). Catalysed by cysteine synthase: MRB56_14860, cysK (MRB56_15275).

## Reaction sequence 15 (genes listed for only part of it)
1) D-Ribulose 1,5-bisphosphate <=> 2-Phosphoglycolate + 3-Phospho-D-glycerate. Reaction R03140. No gene is listed for this step.
2) 2-Phosphoglycolate <=> Glycolate. 2-Phosphoglycolate + H2O <=> Glycolate + Orthophosphate (R01334, EC 3.1.3.18). Catalysed by phosphoglycolate phosphatase: MRB56_14125, MRB56_17220.
3) Glycolate + Oxygen <=> Glyoxylate + Hydrogen peroxide (R00475, EC 1.1.3.15). Catalysed by glycolate dehydrogenase FAD-linked subunit: glcD (MRB56_04640); glycolate dehydrogenase FAD-binding subunit: glcE (MRB56_04635); glycolate dehydrogenase iron-sulfur subunit: glcF (MRB56_04630).
4) Hydrogen peroxide <=> Oxygen. 2 Hydrogen peroxide <=> Oxygen + 2 H2O (R00009, EC 1.11.1.6). Catalysed by catalase: MRB56_07945, katE (MRB56_21780).
5) From the product of step 3: Glyoxylate + L-Glutamate <=> 2-Oxoglutarate + Glycine. Glycine + 2-Oxoglutarate <=> Glyoxylate + L-Glutamate (R00372, EC 2.6.1.44). Catalysed by alanine-glyoxylate transaminase / serine-glyoxylate transaminase / serine-pyruvate transaminase: MRB56_04690.
- Alternative to step 5: Glyoxylate => Glycine. L-Alanine + Glyoxylate <=> Pyruvate + Glycine (R00369, EC 2.6.1.44). Catalysed by alanine-glyoxylate transaminase / serine-glyoxylate transaminase / serine-pyruvate transaminase: MRB56_04690.
6) Glycine <=> L-Serine. 5,10-Methylenetetrahydrofolate + Glycine + H2O <=> Tetrahydrofolate + L-Serine (R00945, EC 2.1.2.1). Catalysed by glycine hydroxymethyltransferase: MRB56_18205, MRB56_18575.
7) L-Serine + Glyoxylate <=> Hydroxypyruvate + Glycine (R00588, EC 2.6.1.45). Catalysed by alanine-glyoxylate transaminase / serine-glyoxylate transaminase / serine-pyruvate transaminase: MRB56_04690.
8) Hydroxypyruvate <=> D-Glycerate. D-Glycerate + NAD+ <=> Hydroxypyruvate + NADH + H+ (R01388, EC 1.1.1.29, 1.1.1.81). Catalysed by glycerate dehydrogenase: MRB56_11660; glyoxylate/hydroxypyruvate reductase: MRB56_05090. Alternatively: D-Glycerate + NADP+ <=> Hydroxypyruvate + NADPH + H+ (R01392, EC 1.1.1.79, 1.1.1.81). Catalysed by glyoxylate/hydroxypyruvate reductase: MRB56_05090.
9) D-Glycerate <=> 3-Phospho-D-glycerate. Reaction R01514. No gene is listed for this step.

This pathway is Biosynthesis of secondary metabolites - Halomonas cupida.
KEGG pathway hck01110
Class: Pathway map
